A KEGG organism pathway
Organism: Pseudochrobactrum sp. XF203 (Prokaryotes > Bacteria > Alphaproteobacteria > Pseudochrobactrum) (part 3 of 7)
Derived from the reference map by orthology, which does not show that the pathway is active here.

Reaction sequence 35:
2) alpha-Isopropylmalate => (2R,3S)-3-Isopropylmalate. alpha-Isopropylmalate <=> 2-Isopropylmaleate + H2O (R03968, EC 4.2.1.33). Catalysed by 3-isopropylmalate/(R)-2-methylmalate dehydratase large subunit: leuC (LDL70_14795); 3-isopropylmalate/(R)-2-methylmalate dehydratase small subunit: leuD (LDL70_14350). Then: (2R,3S)-3-Isopropylmalate <=> 2-Isopropylmaleate + H2O (R04001, EC 4.2.1.33). Catalysed by 3-isopropylmalate/(R)-2-methylmalate dehydratase large subunit: leuC; 3-isopropylmalate/(R)-2-methylmalate dehydratase small subunit: leuD.
3) (2R,3S)-3-Isopropylmalate <=> 4-Methyl-2-oxopentanoate. (2R,3S)-3-Isopropylmalate + NAD+ <=> (2S)-2-Isopropyl-3-oxosuccinate + NADH + H+ (R04426, EC 1.1.1.85). Catalysed by 3-isopropylmalate dehydrogenase: leuB (LDL70_14455). Then: 4-Methyl-2-oxopentanoate + CO2 <=> (2S)-2-Isopropyl-3-oxosuccinate (R01652). Non-enzymatic.

Reaction sequence 36 (genes listed for only part of it):
1) Acetyl-CoA <=> Malonyl-CoA. ATP + Acetyl-CoA + HCO3- <=> ADP + Orthophosphate + Malonyl-CoA (R00742, EC 6.4.1.2). Catalysed by acetyl-CoA carboxylase, biotin carboxylase subunit: accC (LDL70_08645); acetyl-CoA carboxylase carboxyl transferase subunit alpha: LDL70_14965; acetyl-CoA carboxylase carboxyl transferase subunit beta: accD (LDL70_15265); acetyl-CoA carboxylase biotin carboxyl carrier protein: accB (LDL70_08640).
2) Malonyl-CoA <=> Malonyl-[acyl-carrier protein]. Malonyl-CoA + Acyl-carrier protein <=> CoA + Malonyl-[acyl-carrier protein] (R01626, EC 2.3.1.39). Catalysed by [acyl-carrier-protein] S-malonyltransferase: fabD (LDL70_04665).
3) From the substrate of step 1: Acetyl-CoA <=> Acetyl-[acyl-carrier protein]. Reaction R01624. No gene is listed for this step.
4) Acetyl-[acyl-carrier protein] + Malonyl-[acyl-carrier protein] <=> Acetoacetyl-[acp]. Reaction R04355 (fabB, fabF, LDL70_08880, LDL70_08885), as in step 1 of reaction sequence 1.
* Alternative to steps 3-4: Acetyl-CoA + Malonyl-[acyl-carrier protein] <=> Acetoacetyl-[acp]. Acetyl-CoA + Malonyl-[acyl-carrier protein] <=> Acetoacetyl-[acp] + CoA + CO2 (R10707, EC 2.3.1.180). Catalysed by 3-oxoacyl-[acyl-carrier-protein] synthase III: LDL70_01585, LDL70_02125, LDL70_05135.

Reaction sequence 37:
1) D-Glucose 1-phosphate <=> dTDP-glucose. dTTP + D-Glucose 1-phosphate <=> Diphosphate + dTDP-glucose (R02328, EC 2.7.7.24). Catalysed by glucose-1-phosphate thymidylyltransferase: rfbA (LDL70_07620).
2) dTDP-glucose <=> dTDP-4-oxo-6-deoxy-D-glucose. dTDP-glucose <=> dTDP-4-oxo-6-deoxy-D-glucose + H2O (R06513, EC 4.2.1.46). Catalysed by dTDP-glucose 4,6-dehydratase: rfbB (LDL70_07630).
3) dTDP-4-oxo-6-deoxy-D-glucose <=> dTDP-4-dehydro-beta-L-rhamnose (R06514, EC 5.1.3.13). Catalysed by dTDP-4-dehydrorhamnose 3,5-epimerase: rfbC (LDL70_07625).
4) dTDP-4-dehydro-beta-L-rhamnose <=> dTDP-L-rhamnose. dTDP-L-rhamnose + NADP+ <=> dTDP-4-dehydro-beta-L-rhamnose + NADPH + H+ (R02777, EC 1.1.1.133). Catalysed by dTDP-4-dehydrorhamnose reductase: rfbD (LDL70_07635).

Reaction sequence 38:
1) Octanoyl-[acp] <=> [Lipoyl-carrier protein E2]-N6-octanoyl-L-lysine. Octanoyl-[acp] + Lipoyl-carrier protein E2 <=> [Lipoyl-carrier protein E2]-N6-octanoyl-L-lysine + Acyl-carrier protein (R12427, EC 2.3.1.181). Catalysed by lipoyl(octanoyl) transferase: lipB (LDL70_06460).
2) [Lipoyl-carrier protein E2]-N6-octanoyl-L-lysine <=> Enzyme N6-(dihydrolipoyl)lysine. [Lipoyl-carrier protein E2]-N6-octanoyl-L-lysine + [Fe-S] cluster scaffold protein carrying a [4Fe-4S]2+ cluster + 2 S-Adenosyl-L-methionine + 2 Reduced [2Fe-2S] ferredoxin + 8 H+ <=> Enzyme N6-(dihydrolipoyl)lysine + [Fe-S] cluster scaffold protein + 2 Hydrogen sulfide + 4 Fe2+ + 2 L-Methionine + 2 5'-Deoxyadenosine + 2 Oxidized [2Fe-2S] ferredoxin (R12423, EC 2.8.1.8). Catalysed by lipoyl synthase: lipA (LDL70_06100).
3) From the substrate of step 1: Octanoyl-[acp] <=> [Glycine cleavage system H]-N6-octanoyl-L-lysine. Octanoyl-[acp] + Glycine cleavage system H <=> [Glycine cleavage system H]-N6-octanoyl-L-lysine + Acyl-carrier protein (R12428, EC 2.3.1.181). Catalysed by lipoyl(octanoyl) transferase: lipB.
4) [Glycine cleavage system H]-N6-octanoyl-L-lysine <=> Dihydrolipoylprotein. [Glycine cleavage system H]-N6-octanoyl-L-lysine + [Fe-S] cluster scaffold protein carrying a [4Fe-4S]2+ cluster + 2 S-Adenosyl-L-methionine + 2 Reduced [2Fe-2S] ferredoxin + 8 H+ <=> Dihydrolipoylprotein + [Fe-S] cluster scaffold protein + 2 Hydrogen sulfide + 4 Fe2+ + 2 L-Methionine + 2 5'-Deoxyadenosine + 2 Oxidized [2Fe-2S] ferredoxin (R12424, EC 2.8.1.8). Catalysed by lipoyl synthase: lipA.

Reaction sequence 39:
1) GMP <=> Guanosine. GMP + H2O <=> Guanosine + Orthophosphate (R01227, EC 3.1.3.5). Catalysed by 5'/3'-nucleotidase: LDL70_10955; 5'-nucleotidase / UDP-sugar diphosphatase: LDL70_11425.
2) Guanosine <=> Guanine. Guanosine + Orthophosphate <=> Guanine + alpha-D-Ribose 1-phosphate (R02147, EC 2.4.2.1). Catalysed by purine-nucleoside phosphorylase: LDL70_12155; purine-nucleoside/S-methyl-5'-thioadenosine phosphorylase / adenosine deaminase: pgeF.
3) Guanine <=> Xanthine. Guanine + H2O <=> Xanthine + Ammonia (R01676, EC 3.5.4.3). Catalysed by guanine deaminase: guaD (LDL70_15435).
4) Xanthine <=> Urate. Reaction R02103 (xdhA, xdhB), as in step 7 of reaction sequence 20.

Reaction sequence 40:
1) 5-(2-Hydroxyethyl)-4-methylthiazole <=> 4-Methyl-5-(2-phosphooxyethyl)thiazole. ATP + 5-(2-Hydroxyethyl)-4-methylthiazole <=> ADP + 4-Methyl-5-(2-phosphooxyethyl)thiazole (R04448, EC 2.7.1.50). Catalysed by hydroxyethylthiazole kinase: thiM (LDL70_16490).
2) New starting compound: 4-Amino-5-hydroxymethyl-2-methylpyrimidine <=> 4-Amino-2-methyl-5-(phosphooxymethyl)pyrimidine. ATP + 4-Amino-5-hydroxymethyl-2-methylpyrimidine <=> ADP + 4-Amino-2-methyl-5-(phosphooxymethyl)pyrimidine (R03471, EC 2.7.1.49). Catalysed by hydroxymethylpyrimidine/phosphomethylpyrimidine kinase: thiD (LDL70_16480).
3) 4-Amino-2-methyl-5-(phosphooxymethyl)pyrimidine <=> 4-Amino-5-hydroxymethyl-2-methylpyrimidine diphosphate. ATP + 4-Amino-2-methyl-5-(phosphooxymethyl)pyrimidine <=> ADP + 4-Amino-5-hydroxymethyl-2-methylpyrimidine diphosphate (R04509, EC 2.7.4.7). Catalysed by hydroxymethylpyrimidine/phosphomethylpyrimidine kinase: thiD.
4) 4-Amino-5-hydroxymethyl-2-methylpyrimidine diphosphate + 4-Methyl-5-(2-phosphooxyethyl)thiazole <=> Thiamin monophosphate. 4-Amino-5-hydroxymethyl-2-methylpyrimidine diphosphate + 4-Methyl-5-(2-phosphooxyethyl)thiazole <=> Diphosphate + Thiamin monophosphate (R03223, EC 2.5.1.3). Catalysed by thiamine-phosphate pyrophosphorylase: LDL70_13210, thiE (LDL70_16485).

Reaction sequence 41:
1) 3-Phospho-D-glycerate <=> 3-Phosphonooxypyruvate. 3-Phospho-D-glycerate + NAD+ <=> 3-Phosphonooxypyruvate + NADH + H+ (R01513, EC 1.1.1.95). Catalysed by D-3-phosphoglycerate dehydrogenase / 2-oxoglutarate reductase: serA (LDL70_13095).
2) 3-Phosphonooxypyruvate <=> O-Phospho-L-serine. O-Phospho-L-serine + 2-Oxoglutarate <=> 3-Phosphonooxypyruvate + L-Glutamate (R04173, EC 2.6.1.52). Catalysed by phosphoserine aminotransferase: LDL70_13100.
3) O-Phospho-L-serine <=> L-Serine. O-Phospho-L-serine + H2O <=> L-Serine + Orthophosphate (R00582, EC 3.1.3.3). Catalysed by phosphoserine phosphatase: serB (LDL70_09890).

Reaction sequence 42:
1) L-Glutamate <=> L-Glutamyl 5-phosphate. ATP + L-Glutamate <=> ADP + L-Glutamyl 5-phosphate (R00239, EC 2.7.2.11). Catalysed by glutamate 5-kinase: proB (LDL70_13845).
2) L-Glutamyl 5-phosphate <=> L-Glutamate 5-semialdehyde. L-Glutamate 5-semialdehyde + Orthophosphate + NADP+ <=> L-Glutamyl 5-phosphate + NADPH + H+ (R03313, EC 1.2.1.41). Catalysed by glutamate-5-semialdehyde dehydrogenase: LDL70_13840.
3) L-Glutamate 5-semialdehyde <=> (S)-1-Pyrroline-5-carboxylate. L-Glutamate 5-semialdehyde <=> (S)-1-Pyrroline-5-carboxylate + H2O (R03314). Non-enzymatic.
4) (S)-1-Pyrroline-5-carboxylate <=> L-Proline. L-Proline + NADP+ <=> (S)-1-Pyrroline-5-carboxylate + NADPH + H+ (R01251, EC 1.5.1.2). Catalysed by pyrroline-5-carboxylate reductase: proC (LDL70_02945).

Reaction sequence 43:
1) alpha-D-Glucose <=> alpha-D-Glucose 6-phosphate. ATP + alpha-D-Glucose <=> ADP + alpha-D-Glucose 6-phosphate (R01786, EC 2.7.1.2). Catalysed by glucokinase: LDL70_12070.
2) alpha-D-Glucose 6-phosphate <=> D-Glucose 1-phosphate. D-Glucose 1-phosphate <=> alpha-D-Glucose 6-phosphate (R00959, EC 5.4.2.2). Catalysed by phosphoglucomutase: LDL70_00255; phosphomannomutase / phosphoglucomutase: LDL70_00890.
3) D-Glucose 1-phosphate <=> UDP-glucose. UTP + D-Glucose 1-phosphate <=> Diphosphate + UDP-glucose (R00289, EC 2.7.7.9). Catalysed by UTP--glucose-1-phosphate uridylyltransferase: galU (LDL70_11455).

Reaction sequence 44:
1) Choline <=> Betaine aldehyde. Choline + Acceptor <=> Betaine aldehyde + Reduced acceptor (R01025, EC 1.1.99.1). Catalysed by choline dehydrogenase: betA (LDL70_03945).
2) Betaine aldehyde <=> Betaine. Betaine aldehyde + NAD+ + H2O <=> Betaine + NADH + 2 H+ (R02565, EC 1.2.1.8). Catalysed by betaine-aldehyde dehydrogenase: betB (LDL70_03940). Alternatively: Betaine aldehyde + NADP+ + H2O <=> Betaine + NADPH + 2 H+ (R02566, EC 1.2.1.8). Catalysed by betaine-aldehyde dehydrogenase: betB.

Reaction sequence 45:
1) Phosphatidylethanolamine <=> Phosphatidyl-N-methylethanolamine. S-Adenosyl-L-methionine + Phosphatidylethanolamine <=> S-Adenosyl-L-homocysteine + Phosphatidyl-N-methylethanolamine (R02056, EC 2.1.1.17). Catalysed by phosphatidylethanolamine/phosphatidyl-N-methylethanolamine N-methyltransferase: LDL70_15380.
2) Phosphatidyl-N-methylethanolamine <=> Phosphatidyl-N-dimethylethanolamine. S-Adenosyl-L-methionine + Phosphatidyl-N-methylethanolamine <=> S-Adenosyl-L-homocysteine + Phosphatidyl-N-dimethylethanolamine (R03424, EC 2.1.1.71). Catalysed by phosphatidylethanolamine/phosphatidyl-N-methylethanolamine N-methyltransferase: LDL70_15380.
3) Phosphatidyl-N-dimethylethanolamine <=> Phosphatidylcholine. S-Adenosyl-L-methionine + Phosphatidyl-N-dimethylethanolamine <=> S-Adenosyl-L-homocysteine + Phosphatidylcholine (R01320, EC 2.1.1.71). Catalysed by phosphatidylethanolamine/phosphatidyl-N-methylethanolamine N-methyltransferase: LDL70_15380.

Reaction sequence 46:
1) Phosphatidate <=> CDP-diacylglycerol. CTP + Phosphatidate <=> Diphosphate + CDP-diacylglycerol (R01799, EC 2.7.7.41). Catalysed by phosphatidate cytidylyltransferase: LDL70_05965, LDL70_12525.
2) CDP-diacylglycerol <=> Phosphatidylserine. CDP-diacylglycerol + L-Serine <=> CMP + Phosphatidylserine (R01800, EC 2.7.8.8). Catalysed by CDP-diacylglycerol---serine O-phosphatidyltransferase: pssA (LDL70_04570).
3) Phosphatidylserine <=> Phosphatidylethanolamine. Phosphatidylserine <=> Phosphatidylethanolamine + CO2 (R02055, EC 4.1.1.65). Catalysed by phosphatidylserine decarboxylase: LDL70_04575.

Reaction sequence 47:
1) Carbamoyl phosphate + L-Ornithine <=> L-Citrulline. Carbamoyl phosphate + L-Ornithine <=> Orthophosphate + L-Citrulline (R01398, EC 2.1.3.3). Catalysed by ornithine carbamoyltransferase: argF (LDL70_02730).
2) L-Citrulline + L-Aspartate <=> N-(L-Arginino)succinate. ATP + L-Citrulline + L-Aspartate <=> AMP + Diphosphate + N-(L-Arginino)succinate (R01954, EC 6.3.4.5). Catalysed by argininosuccinate synthase: LDL70_00305.
3) N-(L-Arginino)succinate <=> L-Arginine + Fumarate. N-(L-Arginino)succinate <=> Fumarate + L-Arginine (R01086, EC 4.3.2.1). Catalysed by argininosuccinate lyase: argH (LDL70_12390), argH (LDL70_14560).

Reaction sequence 48:
1) UDP-glucose <=> UDP-glucuronate. UDP-glucose + H2O + 2 NAD+ <=> UDP-glucuronate + 2 NADH + 2 H+ (R00286, EC 1.1.1.22). Catalysed by UDPglucose 6-dehydrogenase: LDL70_01950.
2) UDP-glucuronate <=> UDP-D-xylose. UDP-glucuronate <=> UDP-D-xylose + CO2 (R01384, EC 4.1.1.35). Catalysed by UDP-glucuronate decarboxylase: LDL70_01935.
3) UDP-D-xylose <=> UDP-L-arabinose. UDP-L-arabinose <=> UDP-D-xylose (R01473, EC 5.1.3.5). Catalysed by UDP-arabinose 4-epimerase: galE (LDL70_01940).

Reaction sequence 49:
1) L-Serine <=> O-Acetyl-L-serine. L-Serine + Acetyl-CoA <=> O-Acetyl-L-serine + CoA (R00586, EC 2.3.1.30). Catalysed by serine O-acetyltransferase: cysE (LDL70_09360).
2) O-Acetyl-L-serine + Hydrogen sulfide <=> L-Cysteine. O-Acetyl-L-serine + Hydrogen sulfide <=> L-Cysteine + Acetate (R00897, EC 2.5.1.47). Catalysed by cysteine synthase: LDL70_06800, cysK (LDL70_14395).

Reaction sequence 50:
1) L-Arginine <=> L-Ornithine. L-Arginine + H2O <=> L-Ornithine + Urea (R00551, EC 3.5.3.1). Catalysed by arginase: LDL70_02145, rocF (LDL70_05860).
2) L-Ornithine <=> Putrescine. L-Ornithine <=> Putrescine + CO2 (R00670, EC 4.1.1.17). Catalysed by ornithine decarboxylase: LDL70_11340.

Reaction sequence 51:
1) L-Glutamate <=> gamma-L-Glutamyl-L-cysteine. ATP + L-Glutamate + L-Cysteine <=> ADP + Orthophosphate + gamma-L-Glutamyl-L-cysteine (R00894, EC 6.3.2.2). Catalysed by glutamate---cysteine ligase: LDL70_03070.
2) gamma-L-Glutamyl-L-cysteine <=> Glutathione. ATP + gamma-L-Glutamyl-L-cysteine + Glycine <=> ADP + Orthophosphate + Glutathione (R00497, EC 6.3.2.3). Catalysed by glutathione synthase: gshB (LDL70_15400).

Reaction sequence 52:
1) (S)-Malate <=> Pyruvate + CO2. (S)-Malate + NADP+ <=> Pyruvate + CO2 + NADPH + H+ (R00216, EC 1.1.1.40). Catalysed by malate dehydrogenase (oxaloacetate-decarboxylating)(NADP+): LDL70_00640, LDL70_05655.
2) Pyruvate <=> Phosphoenolpyruvate. ATP + Pyruvate + Orthophosphate <=> AMP + Phosphoenolpyruvate + Diphosphate (R00206, EC 2.7.9.1). Catalysed by pyruvate, orthophosphate dikinase: ppdK (LDL70_03780).

Reaction sequence 53:
1) L-Proline <=> (S)-1-Pyrroline-5-carboxylate. L-Proline + Quinone <=> (S)-1-Pyrroline-5-carboxylate + Hydroquinone (R01253, EC 1.5.5.2). Catalysed by RHH-type transcriptional regulator, proline utilization regulon repressor / proline dehydrogenase / delta 1-pyrroline-5-carboxylate dehydrogenase: putA (LDL70_09340).
2) (S)-1-Pyrroline-5-carboxylate <=> L-Glutamate 5-semialdehyde. L-Glutamate 5-semialdehyde <=> (S)-1-Pyrroline-5-carboxylate + H2O (R03314). Non-enzymatic.
3) L-Glutamate 5-semialdehyde <=> L-Glutamate. L-Glutamate 5-semialdehyde + NADP+ + H2O <=> L-Glutamate + NADPH + H+ (R13148, EC 1.2.1.88). Catalysed by RHH-type transcriptional regulator, proline utilization regulon repressor / proline dehydrogenase / delta 1-pyrroline-5-carboxylate dehydrogenase: putA.

Reaction sequence 54 (genes listed for only part of it):
1) Palmitoyl-CoA <=> trans-Hexadec-2-enoyl-CoA. Palmitoyl-CoA + FAD <=> trans-Hexadec-2-enoyl-CoA + FADH2 (R01279, EC 1.3.8.7). Catalysed by acyl-CoA dehydrogenase: LDL70_15760.
2) trans-Hexadec-2-enoyl-CoA <=> (S)-3-Hydroxyhexadecanoyl-CoA. (S)-3-Hydroxyhexadecanoyl-CoA <=> trans-Hexadec-2-enoyl-CoA + H2O (R04738, EC 4.2.1.17). Catalysed by enoyl-CoA hydratase: LDL70_01485, LDL70_15730; 3-hydroxyacyl-CoA dehydrogenase / enoyl-CoA hydratase / 3-hydroxybutyryl-CoA epimerase: LDL70_02640.
3) (S)-3-Hydroxyhexadecanoyl-CoA <=> 3-Oxopalmitoyl-CoA. (S)-3-Hydroxyhexadecanoyl-CoA + NAD+ <=> 3-Oxopalmitoyl-CoA + NADH + H+ (R04737, EC 1.1.1.35). Catalysed by 3-hydroxyacyl-CoA dehydrogenase / enoyl-CoA hydratase / 3-hydroxybutyryl-CoA epimerase: LDL70_02640; 3-hydroxyacyl-CoA dehydrogenase: LDL70_15775.
4) 3-Oxopalmitoyl-CoA <=> Tetradecanoyl-CoA + Acetyl-CoA. Reaction R03991. No gene is listed for this step.
5) Tetradecanoyl-CoA <=> trans-Tetradec-2-enoyl-CoA. Tetradecanoyl-CoA + FAD <=> trans-Tetradec-2-enoyl-CoA + FADH2 (R03990, EC 1.3.8.7). Catalysed by acyl-CoA dehydrogenase: LDL70_15760.
6) trans-Tetradec-2-enoyl-CoA <=> (S)-3-Hydroxytetradecanoyl-CoA. (S)-3-Hydroxytetradecanoyl-CoA <=> trans-Tetradec-2-enoyl-CoA + H2O (R04740, EC 4.2.1.17). Catalysed by enoyl-CoA hydratase: LDL70_01485, LDL70_15730; 3-hydroxyacyl-CoA dehydrogenase / enoyl-CoA hydratase / 3-hydroxybutyryl-CoA epimerase: LDL70_02640.
7) (S)-3-Hydroxytetradecanoyl-CoA <=> 3-Oxotetradecanoyl-CoA. (S)-3-Hydroxytetradecanoyl-CoA + NAD+ <=> 3-Oxotetradecanoyl-CoA + NADH (R04739, EC 1.1.1.35). Catalysed by 3-hydroxyacyl-CoA dehydrogenase / enoyl-CoA hydratase / 3-hydroxybutyryl-CoA epimerase: LDL70_02640; 3-hydroxyacyl-CoA dehydrogenase: LDL70_15775.
8) 3-Oxotetradecanoyl-CoA <=> Lauroyl-CoA + Acetyl-CoA. Reaction R03858. No gene is listed for this step.
9) Lauroyl-CoA <=> 2-trans-Dodecenoyl-CoA. Lauroyl-CoA + FAD <=> 2-trans-Dodecenoyl-CoA + FADH2 (R03857, EC 1.3.8.7). Catalysed by acyl-CoA dehydrogenase: LDL70_15760.
10) 2-trans-Dodecenoyl-CoA <=> (S)-3-Hydroxydodecanoyl-CoA. (S)-3-Hydroxydodecanoyl-CoA <=> 2-trans-Dodecenoyl-CoA + H2O (R04170, EC 4.2.1.17). Catalysed by enoyl-CoA hydratase: LDL70_01485, LDL70_15730; 3-hydroxyacyl-CoA dehydrogenase / enoyl-CoA hydratase / 3-hydroxybutyryl-CoA epimerase: LDL70_02640.
11) (S)-3-Hydroxydodecanoyl-CoA <=> 3-Oxododecanoyl-CoA. (S)-3-Hydroxydodecanoyl-CoA + NAD+ <=> 3-Oxododecanoyl-CoA + NADH + H+ (R04741, EC 1.1.1.35). Catalysed by 3-hydroxyacyl-CoA dehydrogenase / enoyl-CoA hydratase / 3-hydroxybutyryl-CoA epimerase: LDL70_02640; 3-hydroxyacyl-CoA dehydrogenase: LDL70_15775.
12) 3-Oxododecanoyl-CoA <=> Decanoyl-CoA + Acetyl-CoA. Reaction R04742. No gene is listed for this step.
13) Decanoyl-CoA <=> trans-Dec-2-enoyl-CoA. Decanoyl-CoA + FAD <=> trans-Dec-2-enoyl-CoA + FADH2 (R04754, EC 1.3.8.7). Catalysed by acyl-CoA dehydrogenase: LDL70_15760.
14) trans-Dec-2-enoyl-CoA <=> (S)-Hydroxydecanoyl-CoA. (S)-Hydroxydecanoyl-CoA <=> trans-Dec-2-enoyl-CoA + H2O (R04744, EC 4.2.1.17). Catalysed by enoyl-CoA hydratase: LDL70_01485, LDL70_15730; 3-hydroxyacyl-CoA dehydrogenase / enoyl-CoA hydratase / 3-hydroxybutyryl-CoA epimerase: LDL70_02640.
15) (S)-Hydroxydecanoyl-CoA <=> 3-Oxodecanoyl-CoA. (S)-Hydroxydecanoyl-CoA + NAD+ <=> 3-Oxodecanoyl-CoA + NADH + H+ (R04743, EC 1.1.1.35). Catalysed by 3-hydroxyacyl-CoA dehydrogenase: LDL70_15775.
16) 3-Oxodecanoyl-CoA <=> Octanoyl-CoA + Acetyl-CoA. Reaction R03778. No gene is listed for this step.
17) Octanoyl-CoA <=> trans-Oct-2-enoyl-CoA. Octanoyl-CoA + FAD <=> trans-Oct-2-enoyl-CoA + FADH2 (R03777, EC 1.3.8.7). Catalysed by acyl-CoA dehydrogenase: LDL70_15760.
18) trans-Oct-2-enoyl-CoA <=> (S)-3-Hydroxyoctanoyl-CoA. (S)-3-Hydroxyoctanoyl-CoA <=> trans-Oct-2-enoyl-CoA + H2O (R04746, EC 4.2.1.17). Catalysed by enoyl-CoA hydratase: LDL70_01485, LDL70_15730; 3-hydroxyacyl-CoA dehydrogenase / enoyl-CoA hydratase / 3-hydroxybutyryl-CoA epimerase: LDL70_02640.
19) (S)-3-Hydroxyoctanoyl-CoA <=> 3-Oxooctanoyl-CoA. (S)-3-Hydroxyoctanoyl-CoA + NAD+ <=> 3-Oxooctanoyl-CoA + NADH + H+ (R04745, EC 1.1.1.35). Catalysed by 3-hydroxyacyl-CoA dehydrogenase / enoyl-CoA hydratase / 3-hydroxybutyryl-CoA epimerase: LDL70_02640; 3-hydroxyacyl-CoA dehydrogenase: LDL70_15775.
20) 3-Oxooctanoyl-CoA <=> Hexanoyl-CoA + Acetyl-CoA. Reaction R04747. No gene is listed for this step.
21) Hexanoyl-CoA <=> trans-Hex-2-enoyl-CoA. Hexanoyl-CoA + FAD <=> trans-Hex-2-enoyl-CoA + FADH2 (R04751, EC 1.3.8.7). Catalysed by acyl-CoA dehydrogenase: LDL70_15760.
22) trans-Hex-2-enoyl-CoA <=> (S)-Hydroxyhexanoyl-CoA. (S)-Hydroxyhexanoyl-CoA <=> trans-Hex-2-enoyl-CoA + H2O (R04749, EC 4.2.1.17). Catalysed by enoyl-CoA hydratase: LDL70_01485, LDL70_15730; 3-hydroxyacyl-CoA dehydrogenase / enoyl-CoA hydratase / 3-hydroxybutyryl-CoA epimerase: LDL70_02640.
23) (S)-Hydroxyhexanoyl-CoA <=> 3-Oxohexanoyl-CoA. (S)-Hydroxyhexanoyl-CoA + NAD+ <=> 3-Oxohexanoyl-CoA + NADH + H+ (R04748, EC 1.1.1.35). Catalysed by 3-hydroxyacyl-CoA dehydrogenase / enoyl-CoA hydratase / 3-hydroxybutyryl-CoA epimerase: LDL70_02640; 3-hydroxyacyl-CoA dehydrogenase: LDL70_15775.
24) 3-Oxohexanoyl-CoA <=> Butanoyl-CoA + Acetyl-CoA. Acetyl-CoA + Butanoyl-CoA <=> CoA + 3-Oxohexanoyl-CoA (R01177, EC 2.3.1.9). Catalysed by acetyl-CoA C-acetyltransferase: LDL70_01465, LDL70_02635, LDL70_13500.
25) Butanoyl-CoA <=> Crotonoyl-CoA. Butanoyl-CoA + FAD <=> FADH2 + Crotonoyl-CoA (R01175, EC 1.3.8.7). Catalysed by acyl-CoA dehydrogenase: LDL70_15760.
26) Crotonoyl-CoA <=> (S)-3-Hydroxybutanoyl-CoA. (S)-3-Hydroxybutanoyl-CoA <=> Crotonoyl-CoA + H2O (R03026, EC 4.2.1.150, 4.2.1.17). Catalysed by enoyl-CoA hydratase: LDL70_01485, LDL70_15730; short-chain-enoyl-CoA hydratase: LDL70_08380; 3-hydroxyacyl-CoA dehydrogenase / enoyl-CoA hydratase / 3-hydroxybutyryl-CoA epimerase: LDL70_02640.
27) (S)-3-Hydroxybutanoyl-CoA <=> Acetoacetyl-CoA. (S)-3-Hydroxybutanoyl-CoA + NAD+ <=> Acetoacetyl-CoA + NADH + H+ (R01975, EC 1.1.1.35). Catalysed by 3-hydroxyacyl-CoA dehydrogenase / enoyl-CoA hydratase / 3-hydroxybutyryl-CoA epimerase: LDL70_02640; 3-hydroxyacyl-CoA dehydrogenase: LDL70_15775.
28) Acetoacetyl-CoA <=> Acetyl-CoA. 2 Acetyl-CoA <=> CoA + Acetoacetyl-CoA (R00238, EC 2.3.1.9). Catalysed by acetyl-CoA C-acetyltransferase: LDL70_01465, LDL70_02635, LDL70_13500.

Reaction sequence 55 (genes listed for only part of it):
1) CO2 + D-Ribulose 1,5-bisphosphate <=> 3-Phospho-D-glycerate. Reaction R00024. No gene is listed for this step.
2) 3-Phospho-D-glycerate <=> 3-Phospho-D-glyceroyl phosphate. Reaction R01512 (LDL70_13310), as in step 4 of reaction sequence 10.
3) 3-Phospho-D-glyceroyl phosphate <=> D-Glyceraldehyde 3-phosphate. Reaction R01061 (gap), as in step 5 of reaction sequence 10.
4) D-Glyceraldehyde 3-phosphate <=> Glycerone phosphate. Reaction R01015 (tpiA), as in step 6 of reaction sequence 10.
5) D-Glyceraldehyde 3-phosphate + Glycerone phosphate <=> D-Fructose 1,6-bisphosphate. Reaction R01068 (LDL70_13320), as in step 7 of reaction sequence 10.
6) D-Fructose 1,6-bisphosphate <=> D-Fructose 6-phosphate. Reaction R00762 (glpX), as in step 8 of reaction sequence 10.
7) D-Fructose 6-phosphate + D-Glyceraldehyde 3-phosphate <=> D-Erythrose 4-phosphate + D-Xylulose 5-phosphate. Reaction R01067 (tkt), as in step 8 of reaction sequence 3.
8) D-Erythrose 4-phosphate + Glycerone phosphate <=> Sedoheptulose 1,7-bisphosphate. Sedoheptulose 1,7-bisphosphate <=> Glycerone phosphate + D-Erythrose 4-phosphate (R01829, EC 4.1.2.13). Catalysed by fructose-bisphosphate aldolase, class I: LDL70_13320.
9) From the product of step 7: D-Erythrose 4-phosphate + D-Fructose 6-phosphate <=> Sedoheptulose 7-phosphate + D-Glyceraldehyde 3-phosphate. Reaction R08575 (fsa), as in step 7 of reaction sequence 3.
10) From the product of step 8: Sedoheptulose 1,7-bisphosphate <=> Sedoheptulose 7-phosphate. Sedoheptulose 1,7-bisphosphate + H2O <=> Sedoheptulose 7-phosphate + Orthophosphate (R01845, EC 3.1.3.11, 3.1.3.37). Catalysed by fructose-1,6-bisphosphatase II / sedoheptulose-1,7-bisphosphatase: glpX.
11) Sedoheptulose 7-phosphate + D-Glyceraldehyde 3-phosphate <=> D-Ribose 5-phosphate + D-Xylulose 5-phosphate. Reaction R01641 (tkt), as in step 6 of reaction sequence 3.
12) D-Ribose 5-phosphate <=> D-Ribulose 5-phosphate. Reaction R01056 (rpiA), as in step 5 of reaction sequence 3.
13) From the product of step 11: D-Xylulose 5-phosphate <=> D-Ribulose 5-phosphate. Reaction R01529 (rpe), as in step 4 of reaction sequence 3.
14) D-Ribulose 5-phosphate <=> D-Ribulose 1,5-bisphosphate. Reaction R01523. No gene is listed for this step.

Reaction sequence 56 (genes listed for only part of it):
1) GTP <=> Formamidopyrimidine nucleoside triphosphate. GTP + H2O <=> Formamidopyrimidine nucleoside triphosphate (R00428, EC 3.5.4.16). Catalysed by GTP cyclohydrolase IA: folE (LDL70_06545).
2) Formamidopyrimidine nucleoside triphosphate <=> 2,5-Diaminopyrimidine nucleoside triphosphate. Formamidopyrimidine nucleoside triphosphate + H2O <=> 2,5-Diaminopyrimidine nucleoside triphosphate + Formate (R05046, EC 3.5.4.16). Catalysed by GTP cyclohydrolase IA: folE.
3) 2,5-Diaminopyrimidine nucleoside triphosphate <=> 2,5-Diamino-6-(5'-triphosphoryl-3',4'-trihydroxy-2'-oxopentyl)-amino-4-oxopyrimidine (R05048, EC 3.5.4.16). Catalysed by GTP cyclohydrolase IA: folE.
4) 2,5-Diamino-6-(5'-triphosphoryl-3',4'-trihydroxy-2'-oxopentyl)-amino-4-oxopyrimidine <=> 7,8-Dihydroneopterin 3'-triphosphate. 7,8-Dihydroneopterin 3'-triphosphate + H2O <=> 2,5-Diamino-6-(5'-triphosphoryl-3',4'-trihydroxy-2'-oxopentyl)-amino-4-oxopyrimidine (R04639, EC 3.5.4.16). Catalysed by GTP cyclohydrolase IA: folE.
5) 7,8-Dihydroneopterin 3'-triphosphate <=> Dihydroneopterin phosphate. Reaction R04638. No gene is listed for this step.
6) Dihydroneopterin phosphate <=> 7,8-Dihydroneopterin. Reaction R04621. No gene is listed for this step.
7) 7,8-Dihydroneopterin <=> 6-(Hydroxymethyl)-7,8-dihydropterin. 7,8-Dihydroneopterin <=> Glycolaldehyde + 6-(Hydroxymethyl)-7,8-dihydropterin (R03504, EC 4.1.2.25). Catalysed by 7,8-dihydroneopterin aldolase/epimerase/oxygenase: folB (LDL70_08240).
8) 6-(Hydroxymethyl)-7,8-dihydropterin <=> 6-Hydroxymethyl-7,8-dihydropterin diphosphate. ATP + 6-(Hydroxymethyl)-7,8-dihydropterin <=> AMP + 6-Hydroxymethyl-7,8-dihydropterin diphosphate (R03503, EC 2.7.6.3). Catalysed by 2-amino-4-hydroxy-6-hydroxymethyldihydropteridine diphosphokinase: folK (LDL70_08235).
9) From the product of step 7: 6-(Hydroxymethyl)-7,8-dihydropterin <=> Dihydropteroate. 6-(Hydroxymethyl)-7,8-dihydropterin + 4-Aminobenzoate <=> Dihydropteroate + H2O (R03066, EC 2.5.1.15). Catalysed by dihydropteroate synthase: folP (LDL70_08245).
10) From the product of step 8: 6-Hydroxymethyl-7,8-dihydropterin diphosphate <=> Dihydropteroate. 6-Hydroxymethyl-7,8-dihydropterin diphosphate + 4-Aminobenzoate <=> Diphosphate + Dihydropteroate (R03067, EC 2.5.1.15). Catalysed by dihydropteroate synthase: folP.
11) Dihydropteroate <=> Dihydrofolate. ATP + Dihydropteroate + L-Glutamate <=> ADP + Orthophosphate + Dihydrofolate (R02237, EC 6.3.2.12, 6.3.2.17). Catalysed by dihydrofolate synthase / folylpolyglutamate synthase: LDL70_15260.
12) Dihydrofolate <=> Tetrahydrofolate. Tetrahydrofolate + NAD+ <=> Dihydrofolate + NADH + H+ (R00936, EC 1.5.1.3). Catalysed by dihydrofolate reductase: LDL70_09920. Alternatively: Tetrahydrofolate + NADP+ <=> Dihydrofolate + NADPH + H+ (R00939, EC 1.5.1.3). Catalysed by dihydrofolate reductase: LDL70_09920.

Reaction sequence 57 (genes listed for only part of it):
1) UDP-N-acetyl-alpha-D-glucosamine <=> UDP-3-O-(3-hydroxytetradecanoyl)-N-acetylglucosamine. (3R)-3-Hydroxytetradecanoyl-[acyl-carrier protein] + UDP-N-acetyl-alpha-D-glucosamine <=> Acyl-carrier protein + UDP-3-O-(3-hydroxytetradecanoyl)-N-acetylglucosamine (R04567, EC 2.3.1.129). Catalysed by UDP-N-acetylglucosamine acyltransferase: lpxA (LDL70_05990).
2) UDP-3-O-(3-hydroxytetradecanoyl)-N-acetylglucosamine <=> UDP-3-O-(3-hydroxytetradecanoyl)-D-glucosamine. UDP-3-O-(3-hydroxytetradecanoyl)-N-acetylglucosamine + H2O <=> UDP-3-O-(3-hydroxytetradecanoyl)-D-glucosamine + Acetate (R04587, EC 3.5.1.108). Catalysed by UDP-3-O-[3-hydroxymyristoyl] N-acetylglucosamine deacetylase: lpxC (LDL70_10035).
3) UDP-3-O-(3-hydroxytetradecanoyl)-D-glucosamine <=> UDP-2,3-bis(3-hydroxytetradecanoyl)glucosamine. UDP-3-O-(3-hydroxytetradecanoyl)-D-glucosamine + (3R)-3-Hydroxytetradecanoyl-[acyl-carrier protein] <=> UDP-2,3-bis(3-hydroxytetradecanoyl)glucosamine + Acyl-carrier protein (R04550, EC 2.3.1.191). Catalysed by UDP-3-O-[3-hydroxymyristoyl] glucosamine N-acyltransferase: lpxD (LDL70_05980).
4) UDP-2,3-bis(3-hydroxytetradecanoyl)glucosamine <=> Lipid X. UDP-2,3-bis(3-hydroxytetradecanoyl)glucosamine + H2O <=> UMP + Lipid X (R04549, EC 3.6.1.54). Catalysed by UDP-2,3-diacylglucosamine hydrolase: lpxI (LDL70_05995).
5) UDP-2,3-bis(3-hydroxytetradecanoyl)glucosamine + Lipid X <=> Lipid A disaccharide. UDP-2,3-bis(3-hydroxytetradecanoyl)glucosamine + Lipid X <=> UDP + Lipid A disaccharide (R04606, EC 2.4.1.182). Catalysed by lipid-A-disaccharide synthase: lpxB (LDL70_06000).
6) Lipid A disaccharide <=> 2,3,2'3'-Tetrakis(3-hydroxytetradecanoyl)-D-glucosaminyl-1,6-beta-D-glucosamine 1,4'-bisphosphate. ATP + Lipid A disaccharide <=> ADP + 2,3,2'3'-Tetrakis(3-hydroxytetradecanoyl)-D-glucosaminyl-1,6-beta-D-glucosamine 1,4'-bisphosphate (R04657, EC 2.7.1.130). Catalysed by tetraacyldisaccharide 4'-kinase: lpxK (LDL70_03230).
7) 2,3,2'3'-Tetrakis(3-hydroxytetradecanoyl)-D-glucosaminyl-1,6-beta-D-glucosamine 1,4'-bisphosphate <=> 3-Deoxy-D-manno-octulosonyl-lipid IV(A). 2,3,2'3'-Tetrakis(3-hydroxytetradecanoyl)-D-glucosaminyl-1,6-beta-D-glucosamine 1,4'-bisphosphate + CMP-3-deoxy-D-manno-octulosonate <=> 3-Deoxy-D-manno-octulosonyl-lipid IV(A) + CMP (R04658, EC 2.4.99.12). Catalysed by 3-deoxy-D-manno-octulosonic-acid transferase: waaA (LDL70_03225).
8) 3-Deoxy-D-manno-octulosonyl-lipid IV(A) <=> KDO2-lipid IVA. 3-Deoxy-D-manno-octulosonyl-lipid IV(A) + CMP-3-deoxy-D-manno-octulosonate <=> KDO2-lipid IVA + CMP (R05074, EC 2.4.99.13). Catalysed by 3-deoxy-D-manno-octulosonic-acid transferase: waaA.
9) KDO2-lipid IVA <=> Lauroyl-KDO2-lipid IV(A). Dodecanoyl-[acyl-carrier protein] + KDO2-lipid IVA <=> Lauroyl-KDO2-lipid IV(A) + Acyl-carrier protein (R05146, EC 2.3.1.241). Catalysed by Kdo2-lipid IVA lauroyltransferase/acyltransferase: LDL70_08895.
10) Lauroyl-KDO2-lipid IV(A) <=> KDO2-lipid A. Reaction R05075. No gene is listed for this step.

Reaction sequence 58 (genes listed for only part of it):
1) L-Aspartate <=> 4-Phospho-L-aspartate. Reaction R00480 (LDL70_12850), as in step 1 of reaction sequence 7.
2) 4-Phospho-L-aspartate <=> L-Aspartate 4-semialdehyde. Reaction R02291 (LDL70_14440), as in step 2 of reaction sequence 7.
3) L-Aspartate 4-semialdehyde <=> L-Homoserine. Reaction R01773 (LDL70_09405), as in step 3 of reaction sequence 17. Alternatively: Reaction R01775 (LDL70_09405), as in step 3 of reaction sequence 17.
4) L-Homoserine <=> O-Succinyl-L-homoserine. Succinyl-CoA + L-Homoserine <=> CoA + O-Succinyl-L-homoserine (R01777, EC 2.3.1.46). Catalysed by homoserine O-acetyltransferase/O-succinyltransferase: LDL70_14630.
5) O-Succinyl-L-homoserine <=> L-Cystathionine. Reaction R03260. No gene is listed for this step.
6) From the product of step 3: L-Homoserine <=> O-Phospho-L-homoserine. Reaction R01771 (LDL70_03675), as in step 4 of reaction sequence 17.
7) O-Phospho-L-homoserine <=> L-Cystathionine. Reaction R13363. No gene is listed for this step.
8) L-Cystathionine <=> L-Homocysteine. L-Cystathionine + H2O <=> L-Homocysteine + Ammonia + Pyruvate (R01286, EC 4.4.1.13). Catalysed by cysteine-S-conjugate beta-lyase: LDL70_04940.

This pathway is Metabolic pathways - Pseudochrobactrum sp. XF203.
KEGG pathway psxf01100
